A KEGG organism pathway
Organism: Streptococcus equi subsp. zooepidemicus MGCS10565 (Prokaryotes > Bacteria > Bacilli > Streptococcus)
Derived from the reference map by orthology, which does not show that the pathway is active here.

## Reactions
UDP-N-acetyl-alpha-D-glucosamine => UDP-N-acetyl-3-(1-carboxyvinyl)-D-glucosamine. Phosphoenolpyruvate + UDP-N-acetyl-alpha-D-glucosamine <=> UDP-N-acetyl-3-(1-carboxyvinyl)-D-glucosamine + Orthophosphate (R00660, EC 2.5.1.7). Catalysed by UDP-N-acetylglucosamine 1-carboxyvinyltransferase: murA (Sez_0682), murA (Sez_0801).
UDP-N-acetyl-3-(1-carboxyvinyl)-D-glucosamine => UDP-N-acetylmuramate. UDP-N-acetylmuramate + NAD+ <=> UDP-N-acetyl-3-(1-carboxyvinyl)-D-glucosamine + NADH + H+ (R03191, EC 1.3.1.98). Catalysed by UDP-N-acetylmuramate dehydrogenase: murB (Sez_1060).
UDP-N-acetylmuramate => UDP-N-acetylmuramoyl-L-alanine. ATP + UDP-N-acetylmuramate + L-Alanine <=> ADP + Orthophosphate + UDP-N-acetylmuramoyl-L-alanine (R03193, EC 6.3.2.8). Catalysed by UDP-N-acetylmuramate--alanine ligase: murC (Sez_1658).
UDP-N-acetylmuramoyl-L-alanine => UDP-N-acetylmuramoyl-L-alanyl-D-glutamate. ATP + UDP-N-acetylmuramoyl-L-alanine + D-Glutamate <=> ADP + Orthophosphate + UDP-N-acetylmuramoyl-L-alanyl-D-glutamate (R02783, EC 6.3.2.9). Catalysed by UDP-N-acetylmuramoylalanine--D-glutamate ligase: murD (Sez_0591).
UDP-N-acetylmuramoyl-L-alanyl-D-glutamate => UDP-N-acetylmuramoyl-L-alanyl-gamma-D-glutamyl-L-lysine. ATP + UDP-N-acetylmuramoyl-L-alanyl-D-glutamate + L-Lysine <=> ADP + Orthophosphate + UDP-N-acetylmuramoyl-L-alanyl-gamma-D-glutamyl-L-lysine (R02786, EC 6.3.2.7). Catalysed by UDP-N-acetylmuramoyl-L-alanyl-D-glutamate-L-lysine ligase: murE (Sez_1617).
UDP-N-acetylmuramoyl-L-alanyl-gamma-D-glutamyl-L-lysine + D-Alanyl-D-alanine => UDPMurNAc(oyl-L-Ala-D-gamma-Glu-L-Lys-D-Ala-D-Ala). ATP + UDP-N-acetylmuramoyl-L-alanyl-gamma-D-glutamyl-L-lysine + D-Alanyl-D-alanine <=> ADP + Orthophosphate + UDPMurNAc(oyl-L-Ala-D-gamma-Glu-L-Lys-D-Ala-D-Ala) (R04573, EC 6.3.2.10). Catalysed by UDP-N-acetylmuramoyl-tripeptide--D-alanyl-D-alanine ligase: murF (Sez_0643).
UDPMurNAc(oyl-L-Ala-D-gamma-Glu-L-Lys-D-Ala-D-Ala) + di-trans,poly-cis-Undecaprenyl phosphate => MurAc(oyl-L-Ala-D-gamma-Glu-L-Lys-D-Ala-D-Ala)-diphospho-undecaprenol. UDPMurNAc(oyl-L-Ala-D-gamma-Glu-L-Lys-D-Ala-D-Ala) + di-trans,poly-cis-Undecaprenyl phosphate <=> UMP + MurAc(oyl-L-Ala-D-gamma-Glu-L-Lys-D-Ala-D-Ala)-diphospho-undecaprenol (R05629, EC 2.7.8.13). Catalysed by phospho-N-acetylmuramoyl-pentapeptide-transferase: mraY (Sez_1585).
MurAc(oyl-L-Ala-D-gamma-Glu-L-Lys-D-Ala-D-Ala)-diphospho-undecaprenol => Undecaprenyl-diphospho-N-acetylmuramoyl-(N-acetylglucosamine)-L-alanyl-gamma-D-glutamyl-L-lysyl-D-alanyl-D-alanine. MurAc(oyl-L-Ala-D-gamma-Glu-L-Lys-D-Ala-D-Ala)-diphospho-undecaprenol + UDP-N-acetyl-alpha-D-glucosamine <=> Undecaprenyl-diphospho-N-acetylmuramoyl-(N-acetylglucosamine)-L-alanyl-gamma-D-glutamyl-L-lysyl-D-alanyl-D-alanine + UDP (R05662, EC 2.4.1.227). Catalysed by UDP-N-acetylglucosamine--N-acetylmuramyl-(pentapeptide) pyrophosphoryl-undecaprenol N-acetylglucosamine transferase: murG (Sez_0592).
Undecaprenyl-diphospho-N-acetylmuramoyl-(N-acetylglucosamine)-L-alanyl-gamma-D-glutamyl-L-lysyl-D-alanyl-D-alanine => Undecaprenyl-diphospho-N-acetylmuramoyl-(N-acetylglucosamine)-L-alanyl-D-isoglutaminyl-L-lysyl-D-alanyl-D-alanine. ATP + Undecaprenyl-diphospho-N-acetylmuramoyl-(N-acetylglucosamine)-L-alanyl-gamma-D-glutamyl-L-lysyl-D-alanyl-D-alanine + Ammonia <=> ADP + Orthophosphate + Undecaprenyl-diphospho-N-acetylmuramoyl-(N-acetylglucosamine)-L-alanyl-D-isoglutaminyl-L-lysyl-D-alanyl-D-alanine (R05030, EC 6.3.5.13). Catalysed by lipid II isoglutaminyl synthase (glutamine-hydrolysing): Sez_1216.
Undecaprenyl-diphospho-N-acetylmuramoyl-(N-acetylglucosamine)-L-alanyl-gamma-D-glutamyl-L-lysyl-D-alanyl-D-alanine => Undecaprenyl-diphospho-N-acetylmuramoyl-(N-acetylglucosamine)-L-alanyl-gamma-D-glutamyl-L-lysyl-(L-alanyl)-D-alanyl-D-alanine. L-Alanyl-tRNA + Undecaprenyl-diphospho-N-acetylmuramoyl-(N-acetylglucosamine)-L-alanyl-gamma-D-glutamyl-L-lysyl-D-alanyl-D-alanine <=> tRNA(Ala) + Undecaprenyl-diphospho-N-acetylmuramoyl-(N-acetylglucosamine)-L-alanyl-gamma-D-glutamyl-L-lysyl-(L-alanyl)-D-alanyl-D-alanine (R08779, EC 2.3.2.10). Catalysed by serine/alanine adding enzyme: murM (Sez_1015), murM (Sez_1319).
Undecaprenyl-diphospho-N-acetylmuramoyl-(N-acetylglucosamine)-L-alanyl-gamma-D-glutamyl-L-lysyl-(L-alanyl)-D-alanyl-D-alanine => Undecaprenyl-diphospho-N-acetylmuramoyl-(N-acetylglucosamine)-L-alanyl-gamma-D-glutamyl-L-lysyl-(L-alanyl-L-alanyl)-D-alanyl-D-alanine. L-Alanyl-tRNA + Undecaprenyl-diphospho-N-acetylmuramoyl-(N-acetylglucosamine)-L-alanyl-gamma-D-glutamyl-L-lysyl-(L-alanyl)-D-alanyl-D-alanine <=> tRNA(Ala) + Undecaprenyl-diphospho-N-acetylmuramoyl-(N-acetylglucosamine)-L-alanyl-gamma-D-glutamyl-L-lysyl-(L-alanyl-L-alanyl)-D-alanyl-D-alanine (R08780, EC 2.3.2.-). Catalysed by alanine adding enzyme: murN (Sez_1320).
UDP-N-acetylmuramoyl-L-alanyl-gamma-D-glutamyl-meso-2,6-diaminopimelate + D-Alanyl-D-alanine => UDP-N-acetylmuramoyl-L-alanyl-D-glutamyl-6-carboxy-L-lysyl-D-alanyl-D-alanine. ATP + UDP-N-acetylmuramoyl-L-alanyl-gamma-D-glutamyl-meso-2,6-diaminopimelate + D-Alanyl-D-alanine <=> ADP + Orthophosphate + UDP-N-acetylmuramoyl-L-alanyl-D-glutamyl-6-carboxy-L-lysyl-D-alanyl-D-alanine (R04617, EC 6.3.2.10). Catalysed by UDP-N-acetylmuramoyl-tripeptide--D-alanyl-D-alanine ligase: murF.
UDP-N-acetylmuramoyl-L-alanyl-D-glutamyl-6-carboxy-L-lysyl-D-alanyl-D-alanine + di-trans,poly-cis-Undecaprenyl phosphate => Undecaprenyl-diphospho-N-acetylmuramoyl-L-alanyl-D-glutamyl-meso-2,6-diaminopimeloyl-D-alanyl-D-alanine. UDP-N-acetylmuramoyl-L-alanyl-D-glutamyl-6-carboxy-L-lysyl-D-alanyl-D-alanine + di-trans,poly-cis-Undecaprenyl phosphate <=> UMP + Undecaprenyl-diphospho-N-acetylmuramoyl-L-alanyl-D-glutamyl-meso-2,6-diaminopimeloyl-D-alanyl-D-alanine (R05630, EC 2.7.8.13). Catalysed by phospho-N-acetylmuramoyl-pentapeptide-transferase: mraY.
Undecaprenyl-diphospho-N-acetylmuramoyl-L-alanyl-D-glutamyl-meso-2,6-diaminopimeloyl-D-alanyl-D-alanine => Undecaprenyl-diphospho-N-acetylmuramoyl-(N-acetylglucosamine)-L-alanyl-D-glutamyl-meso-2,6-diaminopimeloyl-D-alanyl-D-alanine. Undecaprenyl-diphospho-N-acetylmuramoyl-L-alanyl-D-glutamyl-meso-2,6-diaminopimeloyl-D-alanyl-D-alanine + UDP-N-acetyl-alpha-D-glucosamine <=> Undecaprenyl-diphospho-N-acetylmuramoyl-(N-acetylglucosamine)-L-alanyl-D-glutamyl-meso-2,6-diaminopimeloyl-D-alanyl-D-alanine + UDP (R05032, EC 2.4.1.227). Catalysed by UDP-N-acetylglucosamine--N-acetylmuramyl-(pentapeptide) pyrophosphoryl-undecaprenol N-acetylglucosamine transferase: murG.
UDP-N-acetyl-3-(1-carboxyvinyl)-D-glucosamine => UDP-N-acetylmuramate. UDP-N-acetylmuramate + NADP+ <=> UDP-N-acetyl-3-(1-carboxyvinyl)-D-glucosamine + NADPH + H+ (R03192, EC 1.3.1.98). Catalysed by UDP-N-acetylmuramate dehydrogenase: murB.
D-Alanine <=> D-Alanyl-D-alanine. ATP + 2 D-Alanine <=> ADP + Orthophosphate + D-Alanyl-D-alanine (R01150, EC 6.3.2.4). Catalysed by D-alanine-D-alanine ligase: ddl (Sez_0642).
di-trans,poly-cis-Undecaprenol => di-trans,poly-cis-Undecaprenyl phosphate. ATP + di-trans,poly-cis-Undecaprenol <=> ADP + di-trans,poly-cis-Undecaprenyl phosphate (R05626, EC 2.7.1.66). Catalysed by undecaprenol kinase: dgkA (Sez_1442).
trans,trans-Farnesyl diphosphate => di-trans,poly-cis-Undecaprenyl diphosphate. trans,trans-Farnesyl diphosphate + 8 Isopentenyl diphosphate <=> di-trans,poly-cis-Undecaprenyl diphosphate + 8 Diphosphate (R06447, EC 2.5.1.31). Catalysed by undecaprenyl diphosphate synthase: uppS (Sez_1768).
di-trans,poly-cis-Undecaprenyl diphosphate => di-trans,poly-cis-Undecaprenyl phosphate. di-trans,poly-cis-Undecaprenyl diphosphate + H2O <=> di-trans,poly-cis-Undecaprenyl phosphate + Orthophosphate (R05627, EC 3.6.1.27). Catalysed by undecaprenyl-diphosphatase: uppP (Sez_1708).

## Other genes on the map
ponA (Sez_1571): multimodular transpeptidase-transglycosylase; penicillin-binding protein 1A PonA [K05366; EC 2.4.99.28, 3.4.16.4]
Sez_0158: multimodular transpeptidase-transglycosylase [K12555; EC 2.4.99.28, 3.4.16.4]
ftsW (Sez_0715): probable cell division protein FtsW [K03588; EC 2.4.99.28]
ftsW (Sez_0767): cell division protein FtsW [K05837; EC 2.4.99.28]
dacA.1 (Sez_1698): D-alanyl-D-alanine carboxypeptidase precursor DacA.1 [K07258; EC 3.4.16.4]
dacA.2 (Sez_1699): D-alanyl-D-alanine carboxypeptidase precursor DacA.2 [K07258; EC 3.4.16.4]
Sez_0398: D-alanyl-D-alanine carboxypeptidase [K07260; EC 3.4.17.14]
pbpZ (Sez_0107): multimodular transpeptidase-transglycosylase [K03693]
Sez_0640: cell division protein FtsI [K00687]
ftsI (Sez_1586): cell division protein FtsI [K12556]

Name of this pathway: Peptidoglycan biosynthesis - Streptococcus equi subsp. zooepidemicus MGCS10565
KEGG pathway sez00550
Class: Metabolism > Glycan biosynthesis and metabolism

Peptidoglycan is a macromolecule made of long aminosugar strands cross-linked by short peptides. It forms the cell wall in bacteria surrounding the cytoplasmic membrane. The glycan strands are typically comprised of repeating N-acetylglucosamine (GlcNAc) and N-acetylmuramic acid (MurNAc) disaccharides. Each MurNAc is linked to a peptide of three to five amino acid residues. Disaccharide subunits are first assembled on the cytoplasmic side of the bacterial membrane on a polyisoprenoid anchor (lipid I and II). Polymerization of disaccharide subunits by transglycosylases and cross-linking of glycan strands by transpeptidases occur on the other side of the membrane. Bacterial cell wall biosynthesis inhibitors form a major class of antibiotics.
